Glycerolipid metabolism in Peptostreptococcus anaerobius (metagenomic species pangenome msp_0935)
Subsystem of Gut microbiome atlas model msp_0935, a genome-scale metabolic model of Peptostreptococcus anaerobius (metagenomic species pangenome msp_0935). It holds 15 reactions.
The model file names no subsystems; reactions are grouped by the subsystem or pathway that their identifiers have in BiGG, VMH, KEGG or MetaCyc, so a group may be only a fragment of its pathway.

1. Glycerol:NAD+ oxidoreductase (rxn00762), EC 1.1.1.6
   NADH + H+ + Glycerone => NAD + Glycerol  (cytosol)

2. ATP:glycerol 3-phosphotransferase (rxn00615), EC 2.7.1.30
   ATP + Glycerol => ADP + Glycerol-3-phosphate  (cytosol)

3. acyl-CoA:sn-glycerol-3-phosphate 1-O-acyltransferase (rxn05901), EC 2.3.1.15
   Glycerol-3-phosphate + Acyl-CoA => CoA + 1-Acyl-sn-glycerol 3-phosphate  (cytosol)

4. 1-acylglycerol-3-phosphate O-acyltransferase (rxn06140), EC 2.3.1.51
   1-Acyl-sn-glycerol 3-phosphate + Acyl-CoA => CoA + 1,2-diacyl-sn-glycerol 3-phosphate  (cytosol)

5. Glycerol:NAD+ oxidoreductase (rxn00763), EC 1.1.1.1, 1.1.1.2, 1.1.1.21, 1.1.1.72
   NADH + H+ + D-Glyceraldehyde => NAD + Glycerol  (cytosol)

6. Glycerol:NADP+ oxidoreductase (rxn00765), EC 1.1.1.1, 1.1.1.2, 1.1.1.21, 1.1.1.72
   NADPH + H+ + D-Glyceraldehyde => NADP + Glycerol  (cytosol)

7. D-Glyceraldehyde:NAD+ oxidoreductase (rxn01286), EC 1.2.1.3
   H2O + NAD + D-Glyceraldehyde => NADH + 2 H+ + Glycerate  (cytosol)

8. propane-1,3-diol:NAD+ 1-oxidoreductase (rxn02235), EC 1.1.1.202
   NADH + H+ + 3-Hydroxypropanal => NAD + 1,3-Propanediol  (cytosol)

9. Glycerol-ester acylhydrolase (rxn00983), EC 3.1.1.23, 3.1.1.79
   H2O + Glyceride => Carboxylic acid + H+ + Glycerol  (cytosol)

10. ATP:1,2-diacylglycerol 3-phosphotransferase (rxn06139), EC 2.7.1.107
   ATP + 1,2-Diacyl-sn-glycerol => ADP + 1,2-diacyl-sn-glycerol 3-phosphate  (cytosol)

11. 1,2-Diacyl-sn-glycerol acylhydrolase (rxn06217), EC 3.1.1.3, 3.1.1.79
   H2O + 1,2-Diacyl-sn-glycerol => Carboxylic acid + H+ + Glyceride  (cytosol)

12. UDPglucose:1,2-diacylglycerol 3-D-glucosyltransferase (rxn06219), EC 2.4.1.157
   UDP-glucose + 1,2-Diacyl-sn-glycerol <=> UDP + Glcbeta1->3acyl2Gro  (cytosol)

13. Diglucosyl diacylglycerol synthase (rxn06671), EC 2.4.1.-
   UDP-glucose + Glcbeta1->3acyl2Gro <=> UDP + Diglucosyl-diacylglycerol  (cytosol)

14. Phosphatidylglycerol:membrane-derived-oligosaccharide-D-glucose (rxn06850), EC 2.7.8.20
   Phosphatidylglycerol + Diglucosyl-diacylglycerol <=> 1,2-Diacyl-sn-glycerol + Glycerophosphoglycoglycerolipid  (cytosol)

15. UDP-sulfoquinovose:diacylglycerol alpha-D-sulfoquinovosyltransferase (rxn07172), EC 2.4.1.-
   UDP-6-sulfoquinovose + 1,2-Diacyl-sn-glycerol <=> UDP + SQDG  (cytosol)